A KEGG organism pathway
Organism: Corynebacterium tuberculostearicum (Prokaryotes > Bacteria > Actinomycetota > Corynebacterium)
Genes are placed on KEGG's reference pathway by orthology. The organism may not use every step.

## Reactions
* Nitrite => Nitric oxide. Nitric oxide + H2O + Ferricytochrome c <=> Nitrite + Ferrocytochrome c + H+ (R00783, EC 1.7.2.1). Catalysed by nitrite reductase (NO-forming): I6I74_09995.
* Nitrite => Nitric oxide. Nitric oxide + H2O + Oxidized azurin <=> Nitrite + Reduced azurin + H+ (R00785, EC 1.7.2.1). Catalysed by nitrite reductase (NO-forming): I6I74_09995.

Name of this pathway: Nitrogen cycle - Corynebacterium tuberculostearicum
KEGG pathway ctub01310
Class: Pathway map

This map is essentially the same as map00910 Nitrogen metabolism, but an emphasis here is how chemical compounds are transformed as a biogeochemical cycle and how different microorganisms are involved in specific transformation processes represented by KEGG module M numbers. They include: nitrogen fixation of converting atmospheric nitrogen to ammonia by diazotrophs, such as Rhizobium and Klebsiella, nitrification or oxidation of ammonia to nitrite and nitrate by denitrifying bacteria, such as Nitrosospira, denitrification or reduction of nitrate ultimately to molecular nitrogen by denitrifying bacteria, such as Pseudomonas, dissimilatory nitrate reduction from nitrate to ammonia by many bacteria including Enterobacteria, and annamox or anaerobic ammonium oxidation for conversion of nitrite and ammonium ion directly to molecular nitrogen by certain Planctomycetota. In the nitrogen cycle, eukaryotes are involved only in the energy-consuming assimilatory nitrate reduction. More details of organism groups responsible for each transformation step can be viewed from Taxonomy mapping.
